Nucleotide Salvage Pathway in an organism or community that the file does not name
Subsystem of SRR9274781.asm1 (Gibbons-Lab/2021_microbiome_course_data), a genome-scale metabolic model of an organism or community that the file does not name. It holds 116 reactions and 70 genes.
The model file names no subsystems; reactions are grouped by the subsystem or pathway that their identifiers have in BiGG, VMH, KEGG or MetaCyc, so a group may be only a fragment of its pathway.

reaction | equation | compartment | EC | gene rule | PMID
3NTD4pp: 3'-nucleotidase (CMP) (periplasm) | 3 CMP + H2O → Cytidine + Phosphate | periplasm | 3.1.3.6 | k141_3257_236 | -
3NTD7pp: 3'-nucleotidase (AMP) (periplasm) | 3 AMP + H2O → Adenosine + Phosphate | periplasm | 3.1.3.6 | k141_3257_236 | -
ADK1: Adenylate kinase | AMP + ATP ⇌ 2 ADP | cytosol | 2.7.4.3 | k141_203_5 or k141_2487_66 | -
ADK3: Adentylate kinase (GTP) | AMP + GTP ⇌ ADP + GDP | cytosol | 2.7.4.10, 2.7.4.4 | k141_2487_66 | -
ADNCYC: Adenylate cyclase | ATP → CAMP + Diphosphate | cytosol | 4.6.1.1 | - | -
PDE1: 3',5'-cyclic-nucleotide phosphodiesterase | CAMP + H2O → AMP + H+ | cytosol | 3.1.4.17, 3.1.4.53 | k141_3036_88 | -
ADPRDP: ADPribose diphosphatase | ADPribose + H2O → AMP + 2 H+ + Alpha-D-Ribose 5-phosphate | cytosol | 3.6.1.13 | k141_2862_55 or k141_567_26 | -
AMPN: AMP nucleosidase | AMP + H2O → Adenine + Alpha-D-Ribose 5-phosphate | cytosol | 3.2.2.4 | k141_567_82 | -
ADD: Adenine deaminase | Adenine + H2O + H+ → Hypoxanthine + Ammonium | cytosol | 3.5.4.2 | k141_675_70 | -
HXPRT: Hypoxanthine phosphoribosyltransferase (Hypoxanthine) | Hypoxanthine + 5-Phospho-alpha-D-ribose 1-diphosphate → IMP + Diphosphate | cytosol | 2.4.2.8 | k141_2487_65 | -
NTD11: 5'-nucleotidase (IMP) | H2O + IMP → Inosine + Phosphate | cytosol | 3.1.3.5, 3.1.3.99 | k141_3257_236 | -
PUNP5: Purine-nucleoside phosphorylase (Inosine) | Inosine + Phosphate ⇌ Hypoxanthine + Alpha-D-Ribose 1-phosphate | cytosol | 2.4.2.1, 2.4.2.15 | k141_1974_13 or k141_485_24 | -
PUNP6: Purine-nucleoside phosphorylase (Deoxyinosine) | Deoxyinosine + Phosphate ⇌ 2-Deoxy-D-ribose 1-phosphate + Hypoxanthine | cytosol | 2.4.2.1, 2.4.2.4 | k141_1974_13 or k141_485_24 | -
DURIPP: Deoxyuridine phosphorylase | Deoxyuridine + Phosphate ⇌ 2-Deoxy-D-ribose 1-phosphate + Uracil | cytosol | 2.4.2.1, 2.4.2.2, 2.4.2.3, 2.4.2.4 | k141_1974_13 or k141_485_24 | -
PUNP2: Purine-nucleoside phosphorylase (Deoxyadenosine) | Deoxyadenosine + Phosphate ⇌ 2-Deoxy-D-ribose 1-phosphate + Adenine | cytosol | 2.4.2.1 | k141_1974_13 or k141_485_24 | -
PUNP4: Purine-nucleoside phosphorylase (Deoxyguanosine) | Deoxyguanosine + Phosphate ⇌ 2-Deoxy-D-ribose 1-phosphate + Guanine | cytosol | 2.4.2.1, 2.4.2.4 | k141_1974_13 or k141_485_24 | -
TMDPP: Thymidine phosphorylase | Phosphate + Thymidine ⇌ 2-Deoxy-D-ribose 1-phosphate + Thymine | cytosol | 2.4.2.2, 2.4.2.4 | k141_1974_13 | -
GUAD: Guanine deaminase | Guanine + H2O + H+ → Ammonium + Xanthine | cytosol | 3.5.4.3 | k141_3257_247 | -
PUNP7: Purine-nucleoside phosphorylase (Xanthosine) | Phosphate + Xanthosine ⇌ Alpha-D-Ribose 1-phosphate + Xanthine | cytosol | 2.4.2.-, 2.4.2.1 | k141_1974_13 or k141_485_24 | -
PUNP1: Purine-nucleoside phosphorylase (Adenosine) | Adenosine + Phosphate ⇌ Adenine + Alpha-D-Ribose 1-phosphate | cytosol | 2.4.2.1 | k141_1974_13 or k141_485_24 | -
ADPT: Adenine phosphoribosyltransferase | Adenine + 5-Phospho-alpha-D-ribose 1-diphosphate → AMP + Diphosphate | cytosol | 2.4.2.7, 2.4.2.8 | k141_116_288 or k141_1817_2 or k141_2433_88 or k141_2487_65 | -
PUNP3: Purine-nucleoside phosphorylase (Guanosine) | Guanosine + Phosphate ⇌ Guanine + Alpha-D-Ribose 1-phosphate | cytosol | 2.4.2.1, 2.4.2.15 | k141_1974_13 or k141_485_24 | -
GUAPRT: Guanine phosphoribosyltransferase | Guanine + 5-Phospho-alpha-D-ribose 1-diphosphate → GMP + Diphosphate | cytosol | 2.4.2.22, 2.4.2.7, 2.4.2.8 | k141_116_288 or k141_2433_88 or k141_2487_65 | -
GK1: Guanylate kinase (GMP:ATP) | ATP + GMP ⇌ ADP + GDP | cytosol | 2.7.4.8 | k141_2487_28 | -
NTD9: 5'-nucleotidase (GMP) | GMP + H2O → Guanosine + Phosphate | cytosol | 3.1.3.5 | k141_3257_236 or k141_3701_111 | -
XPPT: Xanthine phosphoribosyltransferase | 5-Phospho-alpha-D-ribose 1-diphosphate + Xanthine → Diphosphate + Xanthosine 5'-phosphate | cytosol | 2.4.2.22, 2.4.2.8 | k141_2487_65 or k141_4096_69 | -
NTD10: 5'-nucleotidase (XMP) | H2O + Xanthosine 5'-phosphate → Phosphate + Xanthosine | cytosol | 3.1.3.5 | k141_3257_236 or k141_3701_111 | -
DURADx: Dihydrouracil dehydrogenase (NAD) | 5,6-dihydrouracil + NAD+ ⇌ H+ + NADH + Uracil | cytosol | 1.3.1.1 | k141_485_35 | -
UPPRT: Uracil phosphoribosyltransferase | 5-Phospho-alpha-D-ribose 1-diphosphate + Uracil → Diphosphate + UMP | cytosol | 2.4.2.9 | k141_116_195 | -
NTD2: 5'-nucleotidase (UMP) | H2O + UMP → Phosphate + Uridine | cytosol | 3.1.3.5 | k141_3257_236 or k141_3701_111 | -
URIK1: Uridine kinase  ATPUridine | ATP + Uridine → ADP + H+ + UMP | cytosol | 2.7.1.213, 2.7.1.48 | k141_1703_8 or k141_1855_18 | -
UMPK: UMP kinase | ATP + UMP ⇌ ADP + UDP | cytosol | 2.7.4.14, 2.7.4.22, 2.7.4.4 | k141_2862_59 or k141_3257_195 or k141_3257_255 or k141_893_2 or (k141_3257_255 and k141_893_2) | -
URIK2: Uridine kinase (GTP:Uridine) | GTP + Uridine → GDP + H+ + UMP | cytosol | 2.7.1.48 | k141_1703_8 or k141_1855_18 | -
AP4AS: Ap4A synthetase | 2 ATP + H+ → P1,P4-Bis(5'-adenosyl) tetraphosphate + Diphosphate | cytosol | 2.7.7 | k141_2487_52 or k141_398_15 | -
AP4AH: Ap4A hydrolase | P1,P4-Bis(5'-adenosyl) tetraphosphate + H2O → 2 ADP + 2 H+ | cytosol | 3.6.1.41 | - | -
ATPHs: ATP amine hydrolysis (spontaneous) | ATP + H2O + H+ → ITP + Ammonium | cytosol | 3.5.4.17, 3.5.4.18 | none (spontaneous) | -
ADK4: Adentylate kinase (ITP) | AMP + ITP ⇌ ADP + IDP | cytosol | - | k141_2487_66 | -
NTP10: Nucleoside-triphosphatase (ITP) | H2O + ITP → H+ + IDP + Phosphate | cytosol | 3.6.1.5 | k141_3257_187 | -
NTPP9: Nucleoside triphosphate pyrophosphorylase (itp) | H2O + ITP → H+ + IMP + Diphosphate | cytosol | 3.6.1.-, 3.6.1.8, 3.6.1.9 | k141_116_29 or k141_4096_113 | -
CSND: Cytosine deaminase | Cytosine + H2O + H+ → Ammonium + Uracil | cytosol | 3.5.4.1 | k141_3257_202 | -
CYTK1: Cytidylate kinase (CMP) | ATP + CMP ⇌ ADP + CDP | cytosol | 2.7.4.14, 2.7.4.25 | k141_2862_59 or k141_3257_255 | -
NDPK3: Nucleoside-diphosphate kinase (ATP:CDP) | ATP + CDP ⇌ ADP + CTP | cytosol | 2.7.4.6 | k141_2487_66 or k141_2842_13 | -
NTP5: Nucleoside-triphosphatase (CTP) | CTP + H2O → CDP + H+ + Phosphate | cytosol | 3.6.1.15, 3.6.1.5 | k141_3257_187 | -
PYK4: Pyruvate kinase(4) | CDP + H+ + Phosphoenolpyruvate → CTP + Pyruvate | cytosol | 2.7.1.40 | k141_116_273 | -
NTPP4: Nucleoside triphosphate pyrophosphorylase (ctp) | CTP + H2O → CMP + H+ + Diphosphate | cytosol | 3.6.1.65, 3.6.1.8, 3.6.1.9 | k141_4096_113 | -
RNTR3: Ribonucleoside triphosphate reductase  CTP | CTP + Reduced thioredoxin → DCTP + H2O + Oxidized thioredoxin | cytosol | 1.17.4.2 | k141_1214_3 or k141_2487_38 | -
DCTPD: DCTP deaminase | DCTP + H2O + H+ → DUTP + Ammonium | cytosol | 3.5.4.13 | k141_3701_8 | -
DUTPDP: DUTP diphosphatase | DUTP + H2O → DUMP + H+ + Diphosphate | cytosol | 3.6.1.-, 3.6.1.23, 3.6.1.9 | k141_1703_51 or k141_4096_113 | -
NTD1: 5'-nucleotidase (dUMP) | DUMP + H2O → Deoxyuridine + Phosphate | cytosol | 3.1.3.5, 3.1.3.89 | k141_3257_236 or k141_3701_111 | -
DURIK1: Deoxyuridine kinase (ATP:Deoxyuridine) | ATP + Deoxyuridine → ADP + DUMP + H+ | cytosol | 2.7.1.145, 2.7.1.21 | k141_3257_161 | -
TMDS: Thymidylate synthase | DUMP + 5,10-Methylenetetrahydrofolate → 7,8-Dihydrofolate + DTMP | cytosol | 2.1.1.45 | k141_3257_268 or k141_3859_1 | -
DTMPK: DTMP kinase | ATP + DTMP ⇌ ADP + DTDP | cytosol | 2.7.4.12, 2.7.4.13, 2.7.4.9 | - | -
NDPK4: Nucleoside-diphosphate kinase (ATP:dTDP) | ATP + DTDP ⇌ ADP + DTTP | cytosol | 2.7.4.6 | k141_2487_66 or k141_2842_13 | -
NTPP7: Nucleoside triphosphate pyrophosphorylase (dttp) | DTTP + H2O → DTMP + H+ + Diphosphate | cytosol | 3.6.1.19, 3.6.1.9 | k141_4096_113 or k141_409_6 | -
NTD5: 5'-nucleotidase (dTMP) | DTMP + H2O → Phosphate + Thymidine | cytosol | 3.1.3.35, 3.1.3.5, 3.1.3.89 | k141_3257_236 or k141_3701_111 | -
TMDK1: Thymidine kinase (ATP:thymidine) | ATP + Thymidine → ADP + DTMP + H+ | cytosol | 2.7.1.145, 2.7.1.21 | k141_3257_161 | -
URIDK2r: Uridylate kinase (dUMP) | ATP + DUMP ⇌ ADP + DUDP | cytosol | 2.7.4.13, 2.7.4.4, 2.7.4.9 | k141_3257_195 or k141_3257_255 or k141_3701_36 or k141_893_2 | -
NDPK6: Nucleoside-diphosphate kinase (ATP:dUDP) | ATP + DUDP ⇌ ADP + DUTP | cytosol | 2.7.4.6 | k141_2487_66 or k141_2842_13 | -
NDPK7: Nucleoside-diphosphate kinase (ATP:dCDP) | ATP + DCDP ⇌ ADP + DCTP | cytosol | 2.7.4.6 | k141_2487_66 or k141_2842_13 | -
NTPP3: Nucleoside triphosphate pyrophosphorylase (dctp) | DCTP + H2O → DCMP + H+ + Diphosphate | cytosol | 3.6.1.12, 3.6.1.65, 3.6.1.9 | k141_4096_113 | -
CYTK2: Cytidylate kinase (dCMP) | ATP + DCMP ⇌ ADP + DCDP | cytosol | 2.7.4.13, 2.7.4.14, 2.7.4.25 | k141_3257_255 | -
NTD3: 5'-nucleotidase (dCMP) | DCMP + H2O → Deoxycytidine + Phosphate | cytosol | 3.1.3.5, 3.1.3.89 | k141_3257_236 or k141_3701_111 | -
DCYTD: Deoxycytidine deaminase | Deoxycytidine + H2O + H+ → Deoxyuridine + Ammonium | cytosol | 3.5.4.5 | k141_3701_8 | -
RNTR3c: Ribonucleoside-triphosphate reductase (CTP) (flavodoxin) | CTP + Flavodoxin (reduced) - obsolete → DCTP + Flavodoxin (oxidized) - obsolete + H2O | cytosol | - | k141_2487_38 or (k141_2487_38 and k141_2745_11) | -
RNDR3: Ribonucleoside-diphosphate reductase (CDP) | CDP + Reduced thioredoxin → DCDP + H2O + Oxidized thioredoxin | cytosol | 1.17.4.1 | k141_1214_3 or k141_2995_66 or k141_507_26 or (k141_1214_3 and k141_507_26) or (k141_1855_29 and k141_507_26) or (k141_3257_207 and k141_507_26) or (k141_507_25 and k141_507_26) | -
RNDR3b: Ribonucleoside-diphosphate reductase (CDP) (glutaredoxin) | CDP + Glutaredoxin (reduced) → DCDP + Glutaredoxin (oxidized) + H2O | cytosol | - | k141_507_26 | -
DGUNC: Diguanylate cyclase | 2 GTP → Cyclic diguanosine monophosphate + 2 Diphosphate | cytosol | - | k141_116_199 or k141_1269_2 or k141_1410_60 or k141_2487_50 | -
GTPH1: GTP diphosphohydrolase | GTP + 2 H2O → GMP + 2 H+ + 2 Phosphate | cytosol | 3.6.1.5 | k141_3257_231 | -
GTPHs: GTP amine hydrolysis (spontaneous) | GTP + H2O + H+ → Ammonium + XTP | cytosol | - | none (spontaneous) | -
NTPP11: Nucleoside triphosphate pyrophosphorylase (xtp) | H2O + XTP → H+ + Diphosphate + Xanthosine 5'-phosphate | cytosol | 3.6.1.-, 3.6.1.66 | k141_116_29 or k141_4096_113 | -
GUACYC: Guanylate cyclase | GTP → 3',5'-Cyclic GMP + Diphosphate | cytosol | 4.6.1.1, 4.6.1.2 | k141_1269_2 or k141_2759_21 | -
PDE4: 3',5'-cyclic-nucleotide phosphodiesterase | 3',5'-Cyclic GMP + H2O → GMP + H+ | cytosol | 3.1.4.17, 3.1.4.35 | k141_3036_88 | -
LDGUNPD: Linear diguanylate phosphodiesterase | 5-Phosphoguanylyl(3->5)guanosine + H2O → 2 GMP + H+ | cytosol | - | - | -
NDPK1: Nucleoside-diphosphate kinase (ATP:GDP) | ATP + GDP ⇌ ADP + GTP | cytosol | 2.7.4.6 | k141_2487_66 or k141_2842_13 | -
NDPK2: Nucleoside-diphosphate kinase (ATP:UDP) | ATP + UDP ⇌ ADP + UTP | cytosol | 2.7.4.6 | k141_2487_66 or k141_2842_13 | -
NTPP8: Nucleoside triphosphate pyrophosphorylase (utp) | H2O + UTP → H+ + Diphosphate + UMP | cytosol | 3.6.1.8, 3.6.1.9 | k141_4096_113 or k141_409_6 | -
RNTR4: Ribonucleoside triphosphate reductase  UTP | Reduced thioredoxin + UTP → DUTP + H2O + Oxidized thioredoxin | cytosol | 1.17.4.2 | k141_1214_3 or k141_2487_38 | -
RNTR4c: Ribonucleoside-triphosphate reductase (UTP) (flavodoxin) | Flavodoxin (reduced) - obsolete + UTP → DUTP + Flavodoxin (oxidized) - obsolete + H2O | cytosol | - | k141_2487_38 or (k141_2487_38 and k141_2745_11) | -
NNATr: Nicotinate-nucleotide adenylyltransferase | ATP + H+ + Nicotinate D-ribonucleotide ⇌ Deamino-NAD+ + Diphosphate | cytosol | 2.7.7.1, 2.7.7.18 | k141_2487_26 | -
NTD4: 5'-nucleotidase (CMP) | CMP + H2O → Cytidine + Phosphate | cytosol | 3.1.3.5, 3.1.3.91 | k141_3257_236 or k141_3701_111 | -
CYTD: Cytidine deaminase | Cytidine + H2O + H+ → Ammonium + Uridine | cytosol | 3.5.4.5 | k141_1812_136 | -
CYTDK1: ATP:cytidine 5'-phosphotransferase | ATP + Cytidine → ADP + CMP + H+ | cytosol | 2.7.1.213, 2.7.1.48 | k141_1703_8 or k141_1855_18 | -
CYTDK2: Cytidine kinase (GTP) | Cytidine + GTP → CMP + GDP + H+ | cytosol | 2.7.1.213, 2.7.1.48 | k141_1703_8 or k141_1855_18 | -
NTD7: 5'-nucleotidase (AMP) | AMP + H2O → Adenosine + Phosphate | cytosol | 3.1.3.5 | k141_3257_236 or k141_3701_111 | -
ADA: Adenosine deaminase | Adenosine + H2O + H+ → Inosine + Ammonium | cytosol | 3.5.4.4 | k141_1488_67 or k141_3257_202 or k141_398_103 | -
ADNK1: Adenosine kinase | Adenosine + ATP → ADP + AMP + H+ | cytosol | 2.7.1.20, 2.7.1.74 | k141_2487_66 or k141_3449_55 | -
NTP3: Nucleoside-triphosphatase (GTP) | GTP + H2O → GDP + H+ + Phosphate | cytosol | 3.6.1.15, 3.6.1.5, 3.6.5.1, 3.6.5.2, 3.6.5.3, 3.6.5.4, 3.6.5.5, 3.6.5.6 | k141_1427_46 or k141_3257_177 or k141_3257_187 or k141_3257_21 or k141_3257_252 or k141_3449_31 or (k141_116_29 and k141_2995_82 and k141_3449_31 and k141_3449_43) | -
NTPP2: Nucleoside triphosphate pyrophosphorylase (gtp) | GTP + H2O → GMP + H+ + Diphosphate | cytosol | 3.6.1.-, 3.6.1.8, 3.6.1.9 | k141_1427_70 or k141_4096_113 or (k141_507_25 and k141_507_26) | -
NTPP6: Nucleoside triphosphate pyrophosphorylase (atp) | ATP + H2O → AMP + H+ + Diphosphate | cytosol | 3.6.1.8, 3.6.1.9 | k141_4096_113 | -
NTPTP2: Nucleoside triphosphate tripolyhydrolase | GTP + H2O → Guanosine + Inorganic triphosphate | cytosol | - | k141_1703_52 | -
PYK2: Pyruvate kinase(2) | H+ + Phosphoenolpyruvate + UDP → Pyruvate + UTP | cytosol | 2.7.1.40 | k141_116_273 or k141_15_1 | -
PYK3: Pyruvate kinase(3) | GDP + H+ + Phosphoenolpyruvate → GTP + Pyruvate | cytosol | 2.7.1.40 | k141_116_273 | -
RNDR1: Ribonucleoside-diphosphate reductase (ADP) | ADP + Reduced thioredoxin → DADP + H2O + Oxidized thioredoxin | cytosol | 1.17.4.1 | k141_1214_3 or k141_2995_66 or k141_507_26 or (k141_1214_3 and k141_507_26) or (k141_1855_29 and k141_507_26) or (k141_3257_207 and k141_507_26) or (k141_507_25 and k141_507_26) | -
DADK: Deoxyadenylate kinase | ATP + DAMP ⇌ ADP + DADP | cytosol | 2.7.4.11, 2.7.4.13, 2.7.4.3 | k141_203_5 or k141_2487_66 | -
NDPK8: Nucleoside-diphosphate kinase (ATP:dADP) | ATP + DADP ⇌ ADP + DATP | cytosol | 2.7.4.6 | k141_2487_66 or k141_2842_13 | -
DATPHs: DATP amine hydrolysis (spontaneous) | DATP + H2O + H+ → DITP(4-) + Ammonium | cytosol | - | none (spontaneous) | -
NTP11: Nucleoside-triphosphatase (dITP) | DITP(4-) + H2O → DIDP; 2'-deoxyinosine-5'-diphosphate(3-) + H+ + Phosphate | cytosol | - | k141_116_29 | -
NTPP10: Nucleoside triphosphate pyrophosphorylase (ditp) | DITP(4-) + H2O → DIMP C10H12N4O7P + H+ + Diphosphate | cytosol | 3.6.1.-, 3.6.1.66 | k141_116_29 or k141_4096_113 | -
NTD12: 5'-nucleotidase (dIMP) | DIMP C10H12N4O7P + H2O → Deoxyinosine + Phosphate | cytosol | - | k141_3257_236 | -
NTPP5: Nucleoside triphosphate pyrophosphorylase (datp) | DATP + H2O → DAMP + H+ + Diphosphate | cytosol | 3.6.1.19, 3.6.1.9 | k141_4096_113 | -
NTD6: 5'-nucleotidase (dAMP) | DAMP + H2O → Deoxyadenosine + Phosphate | cytosol | 3.1.3.5, 3.1.3.89 | k141_3257_236 or k141_3701_111 | -
DADA: Deoxyadenosine deaminase | Deoxyadenosine + H2O + H+ → Deoxyinosine + Ammonium | cytosol | 3.5.4.4 | k141_1488_67 or k141_3257_202 or k141_398_103 | -
RNDR1b: Ribonucleoside-diphosphate reductase (ADP) (glutaredoxin) | ADP + Glutaredoxin (reduced) → DADP + Glutaredoxin (oxidized) + H2O | cytosol | - | k141_507_26 | -
RNDR2: Ribonucleoside-diphosphate reductase (GDP) | GDP + Reduced thioredoxin → DGDP + H2O + Oxidized thioredoxin | cytosol | 1.17.4.1 | k141_1214_3 or k141_2995_66 or k141_507_26 or (k141_1214_3 and k141_507_26) or (k141_1855_29 and k141_507_26) or (k141_3257_207 and k141_507_26) or (k141_507_25 and k141_507_26) | -
DGK1: Deoxyguanylate kinase (dGMP:ATP) | ATP + DGMP ⇌ ADP + DGDP | cytosol | 2.7.4.12, 2.7.4.13, 2.7.4.8 | k141_2487_28 | -
NDPK5: Nucleoside-diphosphate kinase (ATP:dGDP) | ATP + DGDP ⇌ ADP + DGTP | cytosol | 2.7.4.6 | k141_2487_66 or k141_2842_13 | -
NTPP1: Nucleoside triphosphate pyrophosphorylase (dgtp) | DGTP + H2O → DGMP + H+ + Diphosphate | cytosol | 3.6.1.-, 3.6.1.19, 3.6.1.9 | k141_1427_70 or k141_4096_113 | -
NTD8: 5'-nucleotidase (dGMP) | DGMP + H2O → Deoxyguanosine + Phosphate | cytosol | 3.1.3.5, 3.1.3.89 | k141_3257_236 or k141_3701_111 | -
NTPTP1: Nucleoside triphosphate tripolyhydrolase | DGTP + H2O → Deoxyguanosine + Inorganic triphosphate | cytosol | 3.1.5.1 | k141_1703_52 | -
RNDR2b: Ribonucleoside-diphosphate reductase (GDP) (glutaredoxin) | GDP + Glutaredoxin (reduced) → DGDP + Glutaredoxin (oxidized) + H2O | cytosol | - | k141_507_26 | -
RNDR4: Ribonucleoside-diphosphate reductase (UDP) | Reduced thioredoxin + UDP → DUDP + H2O + Oxidized thioredoxin | cytosol | 1.17.4.1 | k141_1214_3 or k141_2995_66 or k141_507_26 or (k141_1214_3 and k141_507_26) or (k141_1855_29 and k141_507_26) or (k141_3257_207 and k141_507_26) or (k141_507_25 and k141_507_26) | -
RNDR4b: Ribonucleoside-diphosphate reductase (UDP) (glutaredoxin) | Glutaredoxin (reduced) + UDP → DUDP + Glutaredoxin (oxidized) + H2O | cytosol | - | k141_507_26 | -
RNTR1: Ribonucleoside triphosphate reductase  ATP | ATP + Reduced thioredoxin → DATP + H2O + Oxidized thioredoxin | cytosol | 1.17.4.2 | k141_1214_3 or k141_2487_38 | -
RNTR1c: Ribonucleoside-triphosphate reductase (ATP) (flavodoxin) | ATP + Flavodoxin (reduced) - obsolete → DATP + Flavodoxin (oxidized) - obsolete + H2O | cytosol | - | k141_2487_38 or (k141_2487_38 and k141_2745_11) | -
RNTR2: Ribonucleoside triphosphate reductase  GTP | GTP + Reduced thioredoxin → DGTP + H2O + Oxidized thioredoxin | cytosol | 1.17.4.2 | k141_1214_3 or k141_2487_38 | -
RNTR2c: Ribonucleoside-triphosphate reductase (GTP) (flavodoxin) | Flavodoxin (reduced) - obsolete + GTP → DGTP + Flavodoxin (oxidized) - obsolete + H2O | cytosol | - | k141_2487_38 or (k141_2487_38 and k141_2745_11) | -